A KEGG organism pathway
Organism: Mannheimia pernigra ZY170218 (Prokaryotes > Bacteria > other Gammaproteobacteria > Mannheimia)
Genes are placed on KEGG's reference pathway by orthology. The organism may not use every step.
Only part of this genome's gene assignments is listed here.

[Genes]
* rplA (GM695_03055): large subunit ribosomal protein L1 [K02863]
* rplJ (GM695_03060): large subunit ribosomal protein L10 [K02864]
* rplK (GM695_03050): large subunit ribosomal protein L11 [K02867]
* rplM (GM695_07065): large subunit ribosomal protein L13 [K02871]
* rplN (GM695_01685): large subunit ribosomal protein L14 [K02874]
* rplO (GM695_01640): large subunit ribosomal protein L15 [K02876]
* rplP (GM695_01705): large subunit ribosomal protein L16 [K02878]
* rplQ (GM695_01605): large subunit ribosomal protein L17 [K02879]
* rplR (GM695_01655): large subunit ribosomal protein L18 [K02881]
* rplS (GM695_01585): large subunit ribosomal protein L19 [K02884]
* rplB (GM695_01725): large subunit ribosomal protein L2 [K02886]
* rplT (GM695_09060): large subunit ribosomal protein L20 [K02887]
* rplU (GM695_00725): large subunit ribosomal protein L21 [K02888]
* rplV (GM695_01715): large subunit ribosomal protein L22 [K02890]
* rplW (GM695_01730): large subunit ribosomal protein L23 [K02892]
* rplX (GM695_01680): large subunit ribosomal protein L24 [K02895]
* rplY (GM695_06880): large subunit ribosomal protein L25 [K02897]
* rpmA (GM695_00720): large subunit ribosomal protein L27 [K02899]
* rpmB (GM695_00920): large subunit ribosomal protein L28 [K02902]
* rpmC (GM695_01700): large subunit ribosomal protein L29 [K02904]
* rplC (GM695_01740): large subunit ribosomal protein L3 [K02906]
* rpmD (GM695_01645): large subunit ribosomal protein L30 [K02907]
* rpmF (GM695_03400): large subunit ribosomal protein L32 [K02911]
* rpmG (GM695_00915): large subunit ribosomal protein L33 [K02913]
* rpmH (GM695_00530): large subunit ribosomal protein L34 [K02914]
* rpmI (GM695_09055): large subunit ribosomal protein L35 [K02916]
* rpmJ (GM695_01630): large subunit ribosomal protein L36 [K02919]
* rpmJ (GM695_03500): large subunit ribosomal protein L36 [K02919]
* rplD (GM695_01735): large subunit ribosomal protein L4 [K02926]
* rplE (GM695_01675): large subunit ribosomal protein L5 [K02931]
* rplF (GM695_01660): large subunit ribosomal protein L6 [K02933]
* rplL (GM695_03065): large subunit ribosomal protein L7/L12 [K02935]
* rplI (GM695_10450): large subunit ribosomal protein L9 [K02939]
* rpsA (GM695_06545): small subunit ribosomal protein S1 [K02945]
* rpsJ (GM695_01745): small subunit ribosomal protein S10 [K02946]
* rpsK (GM695_01620): small subunit ribosomal protein S11 [K02948]
* rpsL (GM695_03625): small subunit ribosomal protein S12 [K02950]
* rpsM (GM695_01625): small subunit ribosomal protein S13 [K02952]
* rpsN (GM695_01670): small subunit ribosomal protein S14 [K02954]
* rpsO (GM695_05550): small subunit ribosomal protein S15 [K02956]
* rpsP (GM695_01600): small subunit ribosomal protein S16 [K02959]
* rpsQ (GM695_01695): small subunit ribosomal protein S17 [K02961]
* rpsR (GM695_10455): small subunit ribosomal protein S18 [K02963]
* rpsS (GM695_01720): small subunit ribosomal protein S19 [K02965]
* rpsB (GM695_08035): small subunit ribosomal protein S2 [K02967]
* rpsT (GM695_01870): small subunit ribosomal protein S20 [K02968]
* rpsU (GM695_00500): small subunit ribosomal protein S21 [K02970]
* rpsC (GM695_01710): small subunit ribosomal protein S3 [K02982]
* rpsD (GM695_01615): small subunit ribosomal protein S4 [K02986]
* rpsE (GM695_01650): small subunit ribosomal protein S5 [K02988]
* rpsF (GM695_10465): small subunit ribosomal protein S6 [K02990]
* rpsG (GM695_03630): small subunit ribosomal protein S7 [K02992]
* rpsH (GM695_01665): small subunit ribosomal protein S8 [K02994]
* rpsI (GM695_07070): small subunit ribosomal protein S9 [K02996]

Name of this pathway: Ribosome - Mannheimia pernigra ZY170218
KEGG pathway mann03010
Class: Genetic Information Processing > Translation
